Phosphatidylcholine Biosynthesis PC(20:0/22:5(4Z,7Z,10Z,13Z,16Z)) (SMP0070276, PW071292)

Organism: Mus musculus
Category: Metabolic
Propagated by homology from PW015458

Description:
Phosphatidylcholines (PC) are a class of phospholipids that incorporate a phosphocholine headgroup into a diacylglycerol backbone. They are the most abundant phospholipid in eukaryotic cell membranes and has both structural and signalling roles. In eukaryotes, there exist two phosphatidylcholine biosynthesis pathways: the Kennedy pathway and the methylation pathway. The Kennedy pathway begins with the direct phosphorylation of free choline into phosphocholine followed by conversion into CDP-choline and subsequently phosphatidylcholine. It is the major synthesis route in animals. The methylation pathway involves the 3 successive methylations of phosphatidylethanolamine to form phosphatidylcholine. The first reaction of the Kennedy pathway involves the cytosol-localized enzyme choline/ethanolamine kinase catalyzing the conversion of choline into phosphocholine. Second, choline-phosphate cytidylyltransferase, localized to the endoplasmic reticulum membrane, catalyzes the conversion of phosphocholine to CDP-choline. Last, choline/ethanolaminephosphotransferase catalyzes phosphatidylcholine biosynthesis from CDP-choline. It requires either magnesium or manganese ions as cofactors. A parallel Kennedy pathway forms phosphatidylethanolamine from ethanolamine - the only difference being a different enzyme, ethanolamine-phosphate cytidylyltransferase, catalyzing the second step. Phosphatidylethanolamine is also synthesized from phosphatidylserine in the mitochondrial membrane by phosphatidylserine decarboxylase. Phosphatidylethanolamine funnels into the methylation pathway in which phosphatidylethanolamine N-methyltransferase (PEMT) then catalyzes three sequential N-methylation steps to convert phosphatidylethanolamine to phosphatidylcholine. PEMT uses S-adenosyl-L-methionine as a methyl donor.

Reactions and transport:
1. Ethanolamine + Adenosine triphosphate => Adenosine diphosphate + Hydrogen Ion + O-Phosphoethanolamine; catalyst: Choline kinase alpha (Chka); EC 2.7.1.82
2. Cytidine triphosphate + O-Phosphoethanolamine => CDP-Ethanolamine + Pyrophosphate; catalyst: Ethanolamine-phosphate cytidylyltransferase (Pcyt2); EC 2.7.7.14
3. DG(20:0/22:5(4Z,7Z,10Z,13Z,16Z)/0:0) + CDP-Ethanolamine => Cytidine monophosphate + PE(20:0/22:5(4Z,7Z,10Z,13Z,16Z)); catalyst: Choline/ethanolaminephosphotransferase 1 (Cept1)
4. Transport: PE(20:0/22:5(4Z,7Z,10Z,13Z,16Z)) [Mitochondrial Inner Membrane] => PE(20:0/22:5(4Z,7Z,10Z,13Z,16Z)) [Mitochondrial membrane]
5. Transport: PE(20:0/22:5(4Z,7Z,10Z,13Z,16Z)) [Endoplasmic Reticulum Membrane] => PE(20:0/22:5(4Z,7Z,10Z,13Z,16Z)) [Mitochondrial membrane]
6. PE(20:0/22:5(4Z,7Z,10Z,13Z,16Z)) + S-Adenosylmethionine => S-Adenosylhomocysteine + PE-NMe(20:0/22:5(4Z,7Z,10Z,13Z,16Z)); catalyst: Phosphatidylethanolamine N-methyltransferase (Pemt)
7. PE-NMe(20:0/22:5(4Z,7Z,10Z,13Z,16Z)) + S-Adenosylmethionine => S-Adenosylhomocysteine + PE-NMe2(20:0/22:5(4Z,7Z,10Z,13Z,16Z)); catalyst: Phosphatidylethanolamine N-methyltransferase (Pemt); EC 2.1.1.71
8. PE-NMe2(20:0/22:5(4Z,7Z,10Z,13Z,16Z)) + S-Adenosylmethionine => PC(20:0/22:5(4Z,7Z,10Z,13Z,16Z)) + S-Adenosylhomocysteine; catalyst: Phosphatidylethanolamine N-methyltransferase (Pemt); EC 2.1.1.71
9. Transport: PC(20:0/22:5(4Z,7Z,10Z,13Z,16Z)) [Endoplasmic Reticulum Membrane] => PC(20:0/22:5(4Z,7Z,10Z,13Z,16Z)) [Mitochondrial membrane]
10. Choline + Adenosine triphosphate => Adenosine diphosphate + Phosphorylcholine; catalyst: Choline kinase alpha (Chka)
11. Cytidine triphosphate + Phosphorylcholine => CDP-Choline + Pyrophosphate; catalyst: Choline-phosphate cytidylyltransferase A (Pcyt1a); EC 2.7.7.15
12. DG(20:0/22:5(4Z,7Z,10Z,13Z,16Z)/0:0) + CDP-Choline => Cytidine monophosphate + PC(20:0/22:5(4Z,7Z,10Z,13Z,16Z)) + Hydrogen Ion; catalyst: Choline/ethanolaminephosphotransferase 1 (Cept1)
13. PS(20:0/22:5(4Z,7Z,10Z,13Z,16Z)) => PE(20:0/22:5(4Z,7Z,10Z,13Z,16Z)) + Carbon dioxide; catalyst: Phosphatidylserine decarboxylase proenzyme, mitochondrial (Pisd)

Proteins:
Choline-phosphate cytidylyltransferase A (Pcyt1a, P49586); Ethanolamine-phosphate cytidylyltransferase (Pcyt2, Q922E4); Choline kinase alpha (Chka, O54804); Choline/ethanolaminephosphotransferase 1 (Cept1, Q8BGS7); Phosphatidylethanolamine N-methyltransferase (Pemt, Q61907); Phosphatidylserine decarboxylase proenzyme, mitochondrial (Pisd, Q8BSF4)

Metabolites:
Adenosine diphosphate; Adenosine triphosphate; CDP-Choline; CDP-Ethanolamine; Carbon dioxide; Choline; Cytidine monophosphate; Cytidine triphosphate; DG(20:0/22:5(4Z,7Z,10Z,13Z,16Z)/0:0); Ethanolamine; Hydrogen Ion; O-Phosphoethanolamine; PC(20:0/22:5(4Z,7Z,10Z,13Z,16Z)); PE(20:0/22:5(4Z,7Z,10Z,13Z,16Z)); PE-NMe(20:0/22:5(4Z,7Z,10Z,13Z,16Z)); PE-NMe2(20:0/22:5(4Z,7Z,10Z,13Z,16Z)); PS(20:0/22:5(4Z,7Z,10Z,13Z,16Z)); Phosphorylcholine; Pyrophosphate; S-Adenosylhomocysteine; S-Adenosylmethionine